AGORA2 Escherichia coli 99 1762: Glycine, serine, alanine, and threonine metabolism
Organism: Escherichia coli 99 1762
21 reactions and 32 genes.

1. aspartate kinase, irreversible
   L-aspartate + ATP => 4-Phospho-L-aspartate + ADP  (cytosol)
   Genes: 1005435.3.252.peg or 1005435.3.4992.peg or 1005435.3.5275.peg

2. aspartate-semialdehyde dehydrogenase, EC 1.2.1.11
   L-Aspartate 4-semialdehyde + Nicotinamide adenine dinucleotide phosphate + hydrogenphosphate <=> 4-Phospho-L-aspartate + proton + Nicotinamide adenine dinucleotide phosphate - reduced  (cytosol)
   Genes: 1005435.3.4334_2.peg

3. choline dehydrogenase, EC 1.1.1.-, 1.1.1.1
   Choline + Nicotinamide adenine dinucleotide => betaine aldehyde + proton + Nicotinamide adenine dinucleotide - reduced  (cytosol)
   Genes: BC32_RS21345 or (BC32_RS15725 or BC32_RS21255 or BC32_RS23925 or BC32_RS14465 or BC32_RS00190)

4. betaine-aldehyde dehydrogenase, EC 1.2.1.8
   betaine aldehyde + Water + Nicotinamide adenine dinucleotide => glycine betaine + 2 proton + Nicotinamide adenine dinucleotide - reduced  (cytosol)
   Genes: BC32_RS21340

5. betaine-aldehyde dehydrogenase, EC 1.2.1.8
   betaine aldehyde + Water + Nicotinamide adenine dinucleotide phosphate => glycine betaine + 2 proton + Nicotinamide adenine dinucleotide phosphate - reduced  (cytosol)
   Genes: BC32_RS21340

6. homoserine dehydrogenase (NADH), EC 1.1.1.3
   L-homoserine + Nicotinamide adenine dinucleotide <=> L-Aspartate 4-semialdehyde + proton + Nicotinamide adenine dinucleotide - reduced  (cytosol)
   Genes: 1005435.3.252_1.peg or 1005435.3.5275_1.peg

7. homoserine dehydrogenase (NADPH), EC 1.1.1.3
   L-homoserine + Nicotinamide adenine dinucleotide phosphate <=> L-Aspartate 4-semialdehyde + proton + Nicotinamide adenine dinucleotide phosphate - reduced  (cytosol)
   Genes: 1005435.3.252.peg or 1005435.3.5275.peg

8. homoserine kinase, EC 2.7.1.39
   ATP + L-homoserine => ADP + proton + O-phosphonato-L-homoserine(2-)  (cytosol)
   Genes: 1005435.3.253_6.peg

9. Threonine Synthase, EC 4.2.3.1
   Water + O-phosphonato-L-homoserine(2-) => hydrogenphosphate + L-threonine  (cytosol)
   Genes: 1005435.3.254.peg

10. Threonine aldolase
   L-threonine => Acetaldehyde + Glycine  (cytosol)
   Genes: 1005435.3.1244.peg

11. glycine-cleavage complex, EC 1.4.4.2
   Glycine + proton + Lipoylprotein => S-Aminomethyldihydrolipoylprotein + Carbon dioxide  (cytosol)
   Genes: BC32_RS06665

12. glycine cleavage complex, EC 2.1.2.10
   S-Aminomethyldihydrolipoylprotein + 5,6,7,8-Tetrahydrofolate => Dihydrolipolprotein + 5,10-Methylenetetrahydrofolate + Ammonium  (cytosol)
   Genes: (BC32_RS06660 and BC32_RS06655) or (WP_001028610.1 or BC32_RS08620)

13. glycine-cleavage complex, EC 1.8.1.4
   Dihydrolipolprotein + Nicotinamide adenine dinucleotide => proton + Lipoylprotein + Nicotinamide adenine dinucleotide - reduced  (cytosol)
   Genes: BC32_RS22430 or (BC32_RS06660 and BC32_RS06665) or unknown genes and BC32_RS06660)

14. Glycine Hydroxymethyltransferase, Reversible, EC 2.1.2.1
   L-serine + 5,6,7,8-Tetrahydrofolate <=> Glycine + Water + 5,10-Methylenetetrahydrofolate  (cytosol)
   Genes: 1005435.3.3477.peg

15. glycine C-acetyltransferase, EC 2.3.1.29
   Acetyl-CoA + Glycine <=> L-2-amino-3-oxobutanoic acid + Coenzyme A  (cytosol)
   Genes: 1005435.3.4482_4.peg

16. L-threonine dehydrogenase, EC 1.1.1.103
   Nicotinamide adenine dinucleotide + L-threonine => L-2-amino-3-oxobutanoic acid + proton + Nicotinamide adenine dinucleotide - reduced  (cytosol)
   Genes: 1005435.3.4481.peg

17. L-Threonine Deaminase, EC 4.3.1.19
   L-threonine => 2-Oxobutanoate + Ammonium  (cytosol)
   Genes: 1005435.3.4076_2.peg or 1005435.3.4709_3.peg

18. O-carbamoyl-L-serine ammonia-lyase (decarboxylating; pyruvate-forming)
   Water + proton + O-Carbamoyl-L-serine <=> Carbon dioxide + 2 Ammonium + Pyruvate  (cytosol)
   Genes: WP_000626399.1

19. Phosphoserine Transaminase, EC 2.6.1.52
   3-phosphonatooxypyruvate(3-) + L-glutamate => 2-Oxoglutarate + O-Phospho-L-serine  (cytosol)
   Genes: 1005435.3.1281_2.peg

20. Phosphoserine Phosphatase (L-Serine), EC 3.1.3.3
   Water + O-Phospho-L-serine => hydrogenphosphate + L-serine  (cytosol)
   Genes: 1005435.3.235_4.peg

21. d_Serine deaminase, EC 4.3.1.18
   D-serine => Ammonium + Pyruvate  (cytosol)
   Genes: WP_000426437.1 or BC32_RS09235

Genes: 1005435.3.4334_2.peg, 1005435.3.252.peg, 1005435.3.4992.peg, 1005435.3.5275.peg, BC32_RS21340, BC32_RS21345, BC32_RS15725, BC32_RS21255, BC32_RS23925, BC32_RS14465, BC32_RS00190, BC32_RS06665, BC32_RS06660, BC32_RS06655, WP_001028610.1, BC32_RS08620, BC32_RS22430, 1005435.3.3477.peg, 1005435.3.4482_4.peg, 1005435.3.252_1.peg, 1005435.3.5275_1.peg, 1005435.3.253_6.peg, WP_000626399.1, 1005435.3.1281_2.peg, 1005435.3.235_4.peg, WP_000426437.1, BC32_RS09235, 1005435.3.1244.peg, 1005435.3.4481.peg, 1005435.3.4076_2.peg, 1005435.3.4709_3.peg, 1005435.3.254.peg